Phenylalanine, tyrosine and tryptophan biosynthesis in Psychrobacter sp.
Subsystem of Psychrobacter_sp__S10_bc08__testmultiplegenomes_RAST_fbamodel_SEED_model (TheMEMOLab/SalmonMicrobialGenomeAtlas_SMGA), a genome-scale metabolic model of Psychrobacter sp.. It holds 19 reactions and 18 genes.
The model file names no subsystems; reactions are grouped by the subsystem or pathway that their identifiers have in BiGG, VMH, KEGG or MetaCyc, so a group may be only a fragment of its pathway.

1. ATP:shikimate 3-phosphotransferase (rxn01739_c0), EC 2.7.1.71
   ATP + Shikimate => ADP + H+ + 3-phosphoshikimate  (cytosol_0)
   Genes: Psychrobacter_sp._S10_bc08__testmultiplegenomes.RAST.CDS.1150

2. Phosphoenolpyruvate 3 phosphoshikimate 5 O 1 carboxyvinyl transferase (rxn02476_c0), EC 2.5.1.19
   Phosphoenolpyruvate + 3-phosphoshikimate <=> Phosphate + 5-O--1-Carboxyvinyl-3-phosphoshikimate  (cytosol_0)
   Genes: Psychrobacter_sp._S10_bc08__testmultiplegenomes.RAST.CDS.2453 or Psychrobacter_sp._S10_bc08__testmultiplegenomes.RAST.CDS.2453

3. 5 O 1 Carboxyvinyl 3 phosphoshikimate phosphate lyase chorismate forming (rxn01255_c0), EC 4.2.3.5
   5-O--1-Carboxyvinyl-3-phosphoshikimate => Phosphate + Chorismate  (cytosol_0)
   Genes: Psychrobacter_sp._S10_bc08__testmultiplegenomes.RAST.CDS.2751

4. Chorismate pyruvate-lyase (amino-accepting) (rxn00727_c0), EC 4.1.3.27
   L-Glutamine + Chorismate => Pyruvate + L-Glutamate + H+ + Anthranilate  (cytosol_0)
   Genes: (Psychrobacter_sp._S10_bc08__testmultiplegenomes.RAST.CDS.1444 or Psychrobacter_sp._S10_bc08__testmultiplegenomes.RAST.CDS.313) and (Psychrobacter_sp._S10_bc08__testmultiplegenomes.RAST.CDS.1443 or Psychrobacter_sp._S10_bc08__testmultiplegenomes.RAST.CDS.2163 or Psychrobacter_sp._S10_bc08__testmultiplegenomes.RAST.CDS.1442)

5. N 5 Phospho D ribosylanthranilate pyrophosphate phosphoribosyl transferase (rxn00791_c0), EC 2.4.2.18
   Anthranilate + PRPP => PPi + H+ + N-5-phosphoribosyl-anthranilate  (cytosol_0)
   Genes: Psychrobacter_sp._S10_bc08__testmultiplegenomes.RAST.CDS.2162

6. N-(5-Phospho-beta-D-ribosyl)anthranilate ketol-isomerase (rxn02508_c0), EC 5.3.1.24
   N-5-phosphoribosyl-anthranilate <=> 1-(2-carboxyphenylamino)-1-deoxyribulose 5-phosphate  (cytosol_0)
   Genes: Psychrobacter_sp._S10_bc08__testmultiplegenomes.RAST.CDS.209

7. 1 2 Carboxyphenylamino 1 deoxy D ribulose 5 phosphate carboxy lyasecyclizing (rxn02507_c0), EC 4.1.1.48
   H+ + 1-(2-carboxyphenylamino)-1-deoxyribulose 5-phosphate => H2O + CO2 + Indoleglycerol phosphate  (cytosol_0)
   Genes: Psychrobacter_sp._S10_bc08__testmultiplegenomes.RAST.CDS.2161

8. 1S 2R 1 C indol 3 ylglycerol 3 phosphate D glyceraldehyde 3 phosphate lyase (rxn01682_c0), EC 4.1.2.8, 4.2.1.20
   Indoleglycerol phosphate <=> Glyceraldehyde3-phosphate + indol  (cytosol_0)
   Genes: Psychrobacter_sp._S10_bc08__testmultiplegenomes.RAST.CDS.208 and Psychrobacter_sp._S10_bc08__testmultiplegenomes.RAST.CDS.206

9. L serine hydro lyase adding indole L tryptophan forming (rxn00474_c0), EC 4.2.1.122, 4.2.1.20
   L-Serine + indol => H2O + L-Tryptophan  (cytosol_0)
   Genes: Psychrobacter_sp._S10_bc08__testmultiplegenomes.RAST.CDS.208 and Psychrobacter_sp._S10_bc08__testmultiplegenomes.RAST.CDS.206

10. Chorismate pyruvatemutase (rxn01256_c0), EC 5.4.99.5
   Chorismate => Prephenate  (cytosol_0)
   Genes: Psychrobacter_sp._S10_bc08__testmultiplegenomes.RAST.CDS.2455 or Psychrobacter_sp._S10_bc08__testmultiplegenomes.RAST.CDS.2455

11. Prephenate:NAD+ oxidoreductase(decarboxylating) (rxn01268_c0), EC 1.3.1.12
   NAD + Prephenate => NADH + CO2 + p-hydroxyphenylpyruvate  (cytosol_0)
   Genes: Psychrobacter_sp._S10_bc08__testmultiplegenomes.RAST.CDS.2453 or Psychrobacter_sp._S10_bc08__testmultiplegenomes.RAST.CDS.2453

12. Prephenate:NADP+ oxidoreductase(decarboxylating) (rxn01269_c0), EC 1.3.1.13
   NADP + Prephenate => NADPH + CO2 + p-hydroxyphenylpyruvate  (cytosol_0)
   Genes: Psychrobacter_sp._S10_bc08__testmultiplegenomes.RAST.CDS.2453

13. prephenate hydro lyase decarboxylating phenylpyruvate forming (rxn01000_c0), EC 4.2.1.51, 4.2.1.91
   H+ + Prephenate => H2O + CO2 + Phenylpyruvate  (cytosol_0)
   Genes: Psychrobacter_sp._S10_bc08__testmultiplegenomes.RAST.CDS.2455 or Psychrobacter_sp._S10_bc08__testmultiplegenomes.RAST.CDS.2455

14. chorismate pyruvate lyase amino accepting anthranilate forming (rxn00726_c0), EC 4.1.3.27
   NH3 + Chorismate => H2O + Pyruvate + H+ + Anthranilate  (cytosol_0)
   Genes: (Psychrobacter_sp._S10_bc08__testmultiplegenomes.RAST.CDS.1444 or Psychrobacter_sp._S10_bc08__testmultiplegenomes.RAST.CDS.313) and (Psychrobacter_sp._S10_bc08__testmultiplegenomes.RAST.CDS.1443 or Psychrobacter_sp._S10_bc08__testmultiplegenomes.RAST.CDS.2163 or Psychrobacter_sp._S10_bc08__testmultiplegenomes.RAST.CDS.1442)

15. Shikimate NADP plus 3 oxidoreductase (rxn01740_c0), EC 1.1.1.25, 1.1.1.282
   NADP + Shikimate <=> NADPH + H+ + 3-Dehydroshikimate  (cytosol_0)
   Genes: Psychrobacter_sp._S10_bc08__testmultiplegenomes.RAST.CDS.637

16. Phosphoenolpyruvate D erythrose 4 phosphate C 1 carboxyvinyltransferase phosphate hydrolysing 2 carboxy 2 oxoethyl forming (rxn01332_c0), EC 2.5.1.54, 4.1.2.15
   H2O + Phosphoenolpyruvate + D-Erythrose4-phosphate => Phosphate + DAHP  (cytosol_0)
   Genes: Psychrobacter_sp._S10_bc08__testmultiplegenomes.RAST.CDS.2088

17. 2 Dehydro 3 deoxy D arabino heptonate 7 phosphate phosphate lyase cyclyzing (rxn02212_c0), EC 4.2.3.4
   DAHP => Phosphate + 5-Dehydroquinate  (cytosol_0)
   Genes: Psychrobacter_sp._S10_bc08__testmultiplegenomes.RAST.CDS.1151

18. 3-Dehydroquinate hydro-lyase (rxn02213_c0), EC 4.2.1.10
   5-Dehydroquinate => H2O + 3-Dehydroshikimate  (cytosol_0)
   Genes: Psychrobacter_sp._S10_bc08__testmultiplegenomes.RAST.CDS.2126

19. L-arogenate:NAD+ oxidoreductase (rxn00525_c0), EC 1.3.1.43, 1.3.1.79
   NAD + Pretyrosine => NADH + CO2 + L-Tyrosine  (cytosol_0)
   Genes: Psychrobacter_sp._S10_bc08__testmultiplegenomes.RAST.CDS.2453

Genes: Psychrobacter_sp._S10_bc08__testmultiplegenomes.RAST.CDS.208, Psychrobacter_sp._S10_bc08__testmultiplegenomes.RAST.CDS.206, Psychrobacter_sp._S10_bc08__testmultiplegenomes.RAST.CDS.1150, Psychrobacter_sp._S10_bc08__testmultiplegenomes.RAST.CDS.2453, Psychrobacter_sp._S10_bc08__testmultiplegenomes.RAST.CDS.1151, Psychrobacter_sp._S10_bc08__testmultiplegenomes.RAST.CDS.1444, Psychrobacter_sp._S10_bc08__testmultiplegenomes.RAST.CDS.313, Psychrobacter_sp._S10_bc08__testmultiplegenomes.RAST.CDS.1443, Psychrobacter_sp._S10_bc08__testmultiplegenomes.RAST.CDS.2163, Psychrobacter_sp._S10_bc08__testmultiplegenomes.RAST.CDS.1442, Psychrobacter_sp._S10_bc08__testmultiplegenomes.RAST.CDS.2455, Psychrobacter_sp._S10_bc08__testmultiplegenomes.RAST.CDS.637, Psychrobacter_sp._S10_bc08__testmultiplegenomes.RAST.CDS.2751, Psychrobacter_sp._S10_bc08__testmultiplegenomes.RAST.CDS.209, Psychrobacter_sp._S10_bc08__testmultiplegenomes.RAST.CDS.2162, Psychrobacter_sp._S10_bc08__testmultiplegenomes.RAST.CDS.2126, Psychrobacter_sp._S10_bc08__testmultiplegenomes.RAST.CDS.2088, Psychrobacter_sp._S10_bc08__testmultiplegenomes.RAST.CDS.2161